One subsystem of AGORA2 Salmonella enterica subsp enterica serovar Newport str CVM 22425, a genome-scale metabolic model of Salmonella enterica subsp enterica serovar Newport str CVM 22425, version 2.01: 11 reactions and 8 genes.

- N-Acetyl-D-galactosaminyl-1,4-beta-N-acetylneuraminyl-2,3-alpha-D- galactosyl-1,4-beta-D-glucosylceramide + H2O ⇌ N-acetylneuraminate + GA2 in the cytosol. N-Acetyl-D-galactosaminyl-(N-acetylneuraminyl)-D-galactosyl-D-glucosylceramide Hydrolase, encoded by SEEN425_RS19250.
- beta-D-Galactosyl-1,4-beta-D-glucosylceramide + N-acetylneuraminate ⇌ alpha-N-acetylneuraminosyl-(2->3)-beta-D-galactosyl-(1->4)-beta-D-glucosylceramide(1-) + H2O in the cytosol. (N-Acetylneuraminyl)-D-galactosyl-D-glucosylceramide hydrolase, encoded by SEEN425_RS19250.
- ceramide 1-phosphate(2-) + H2O → N-acylsphingosine + phosphate in the cytosol. Phosphatidate Phosphatase (EC 3.1.3.4), encoded by WP_000840121.1.
- N-acylsphingosine + Phosphatidylcholine → diglyceride + sphingomyelin betaine in the cytosol. Sphingomyelin Synthase (Homo Sapiens), encoded by WP_000458894.1. MetaNetX MNXR104453.
- H2O + sphingomyelin betaine → choline phosphate(1-) + N-acylsphingosine + H+ in the cytosol. Sphingomyelin Phosphodiesterase (EC 3.1.4.12), encoded by SEEN425_RS22755.
- Phosphodimethylethanolamine + S-Adenosyl-L-methionine ⇌ S-Adenosyl-L-homocysteine + choline phosphate(1-) in the cytosol. S-Adenosyl-L-Methionine:Phosphodimethylethanolamine N-Methyltransferase (EC 2.1.1.103), encoded by WP_000138967.1. KEGG R06869; MetaNetX MNXR105386.
- N-methylethanolaminium phosphate(1-) + S-Adenosyl-L-methionine ⇌ Phosphodimethylethanolamine + S-Adenosyl-L-homocysteine + 2 H+ in the cytosol. S-Adenosyl-L-Methionine:Methylethanolamine Phosphate N-Methyltransferase (EC 2.1.1.103), encoded by WP_000138967.1. KEGG R06868; MetaNetX MNXR105385.
- H2O + sphingosine 1-phosphate(1-) → phosphate + sphingosine(1+) in the cytosol. Phosphatidate Phosphatase (EC 3.1.3.4), encoded by WP_000840121.1.
- N-acetylneuraminosyl-D-galactosyl-N-acetyl-D-galactosaminyl-(N-acetylneuraminosyl)-D-galactosyl-D-glucosylceramide dianion + H2O → N-acetylneuraminate + ganglioside GM1 in the cytosol. Sialidase, Cytosol (Neu2), encoded by SEEN425_RS19250.
- H+ + Palmitoyl-CoA (n-C16:0CoA) + L-serine → (2S)-1-hydroxy-3-oxooctadecan-2-aminium + CO2 + CoA in the cytosol. Serine C-Palmitoyltransferase (EC 2.3.1.50), encoded by WP_001292799.1 or WP_000867323.1 or WP_000149714.1. KEGG R01281; MetaNetX MNXR104347.
- H2O + (2S,3R)-2-azaniumyl-3-hydroxyoctadecyl phosphate → phosphate + sphinganine(1+) in the cytosol. 3-Sn-Phosphatidate Phosphohydrolase Sphingolipid Metabolism (EC 3.1.3.4), encoded by WP_000840121.1.

Genes: SEEN425_RS19250, WP_000840121.1, SEEN425_RS22755, WP_001292799.1, WP_000867323.1, WP_000149714.1, WP_000458894.1, WP_000138967.1

Subsystem: Sphingolipid metabolism